One subsystem of Generated by homology with MetaCyc database (JunGeng/Microbiota-D3), a genome-scale metabolic model of Streptococcus constellatus subsp. constellatus: 4 reactions and 4 genes.

- IMP + H2O <-> 5-formamido-1-(5-phospho-D-ribosyl)-imidazole-4-carboxamide in the system. inosine monophosphate cyclohydrolase;IMP cyclohydrolase (EC 3.5.4.10), encoded by purH [WP_037565900.1].
- N5-carboxyaminoimidazole ribonucleotide -> 5-amino-1-(5-phospho-D-ribosyl)imidazole-4-carboxylate in the system. N5-carboxyaminoimidazole ribonucleotide mutase (EC 5.4.99.18), encoded by purE [WP_006270093.1]. PMID 8117684.
- ATP + L-aspartate + 5-amino-1-(5-phospho-D-ribosyl)imidazole-4-carboxylate -> ADP + 5'-phosphoribosyl-4-(N-succinocarboxamide)-5-aminoimidazole + H+ + phosphate in the system. phosphoribosylaminoimidazole-succinocarboxamide synthase;phosphoribosylamidoimidazole-succinocarboxamide synthetase (EC 6.3.2.6), encoded by purC [WP_006270101.1].
- 5'-phosphoribosyl-4-(N-succinocarboxamide)-5-aminoimidazole <-> 5-amino-1-(5-phospho-D-ribosyl)imidazole-4-carboxamide + fumarate in the system. adenylosuccinate lyase;SAICAR lyase;5'-phosphoribosyl-4-(N-succinocarboxamide)-5-aminoimidazole lyase (EC 4.3.2.2), encoded by purB [WP_006270369.1].

Subsystem: inosine-5'-phosphate biosynthesis III